Tetrahydrobiopterin metabolism in Staphylococcus aureus subsp aureus IS 88
Subsystem of AGORA2 Staphylococcus aureus subsp aureus IS 88, a genome-scale metabolic model of Staphylococcus aureus subsp aureus IS 88, version 2.01. It holds 3 reactions and 2 genes.

- 6,7-dihydrobiopterin + H+ + NADH → NAD+ + 5,6,7,8-tetrahydrobiopterin in the cytosol. 6, 7-Dihydropteridine Reductase (EC 1.5.1.34), encoded by IS88_RS13675. MetaNetX MNXR97436.
- GTP + H2O → 7,8-dihydroneopterin 3-triphosphate(4-) + Formate + H+ in the cytosol. GTP Cyclohydrolase I (EC 3.5.4.16), encoded by 904778.3.1702_2.peg. Rhea 17476; KEGG R00424; MetaNetX MNXR100453.
- 6,7-dihydrobiopterin + H+ + NADPH → NADP+ + 5,6,7,8-tetrahydrobiopterin in the cytosol. NADPH:6, 7-Dihydropteridine Oxidoreductase Ec:1.5.1.34, encoded by IS88_RS13675. MetaNetX MNXR105334.